One subsystem of Results_151012_glucose_0.25_iMM904_NADcorrected_1127_FTHFLm_g_m_n_c (tlawrence3/Tasmanian-Devil), a genome-scale metabolic model of Saccharomyces cerevisiae S288C: 6 reactions and 6 genes.
The model file names no subsystems; reactions are grouped by the subsystem or pathway that their identifiers have in BiGG, VMH, KEGG or MetaCyc, so a group may be only a fragment of its pathway.

reaction | equation | compartment | EC | gene rule | PMID
Glucose 6 phosphate dehydrogenase  endoplasmic reticulum | D Glucose 6 phosphate => 6 phospho D glucono 1 5 lactone | endoplasmic reticulum | 1.1.1.363, 1.1.1.49 | - | -
Glucose 6 phosphate isomerase | D Glucose 6 phosphate <=> beta D glucose 6 phosphate | cytosol | 5.1.3.15, 5.3.1.9 | PGI1 [YBR196C] | -
Transketolase | alpha D Ribose 5 phosphate + D Xylulose 5 phosphate <=> Glyceraldehyde 3 phosphate + Sedoheptulose 7 phosphate | cytosol | 2.2.1.1 | TKL2 [YBR117C] or TKL1 [YPR074C] | -
Transketolase | D Erythrose 4 phosphate + D Xylulose 5 phosphate <=> D Fructose 6 phosphate + Glyceraldehyde 3 phosphate | cytosol | 2.2.1.1 | TKL1 [YPR074C] or TKL2 [YBR117C] | -
Phosphofructokinase (s7p) | Sedoheptulose 7 phosphate => Sedoheptulose 1 7 bisphosphate | cytosol | 2.7.1, 2.7.1.11 | PFK1 [YGR240C] and PFK2 [YMR205C] | -
Sedoheptulose 1,7-bisphosphate D-glyceraldehyde-3-phosphate-lyase | Sedoheptulose 1 7 bisphosphate <=> Dihydroxyacetone_phosphate + D Erythrose 4 phosphate | cytosol | 4.1.2, 4.1.2.13 | FBA1 [YKL060C] | -

Subsystem: Pentose phosphate pathway